One subsystem of Model Exported from COBRA Toolbox (hongzhonglu/yeast_GEM_multi_omics_analysis), a genome-scale metabolic model of Saccharomyces cerevisiae S288C: 4 reactions and 5 genes.

1. acylation of GPI inositol at 2 position, GPI-anchor assembly, step 3
   6-(alpha-D-glucosaminyl)-1-phosphatidyl-1D-myo-inositol + palmitoyl-CoA <-> 6-(alpha-D-glucosaminyl)-O-acyl-1-phosphatidyl-1D-myo-inositol + CoA  (cytoplasm)
   Genes: GWT1

2. GPI-anchor assembly, step 7
   6-O-{2-O-[(2-aminoethyl)phosphoryl]-alpha-D-mannosyl-(1->4)-alpha-D-glucosaminyl}-O-acyl-1-phosphatidyl-1D-myo-inositol + dolichyl D-mannosyl phosphate <-> 6-O-{alpha-D-mannosyl-(1->6)-2-O-[(2-aminoethyl)phosphoryl]-alpha-D-mannosyl-(1->4)-alpha-D-glucosaminyl}-O-acyl-1-phosphatidyl-1D-myo-inositol + dolichyl phosphate  (cytoplasm)
   Genes: GPI18

3. GPI-anchor assembly, step 8
   6-O-{alpha-D-mannosyl-(1->6)-2-O-[(2-aminoethyl)phosphoryl]-alpha-D-mannosyl-(1->4)-alpha-D-glucosaminyl}-O-acyl-1-phosphatidyl-1D-myo-inositol + dolichyl D-mannosyl phosphate <-> 6-O-{alpha-D-mannosyl-(1->2)-alpha-D-mannosyl-(1->6)-2-O-[(2-aminoethyl)phosphoryl]-alpha-D-mannosyl-(1->4)-alpha-D-glucosaminyl}-O-acyl-1-phosphatidyl-1D-myo-inositol  (cytoplasm)
   Genes: GPI10

4. GPI-anchor assembly, step 9
   6-O-{alpha-D-mannosyl-(1->2)-alpha-D-mannosyl-(1->6)-2-O-[(2-aminoethyl)phosphoryl]-alpha-D-mannosyl-(1->4)-alpha-D-glucosaminyl}-O-acyl-1-phosphatidyl-1D-myo-inositol + phosphatidylethanolamine backbone <-> 6-[6-(2-aminoethylphosphoryl)-alpha-mannosyl-(1->6)-2-(2-aminoethylphosphoryl)-alpha-mannosyl-(1->6)-alpha-2-(2-aminoethylphosphoryl)mannosyl-(1->4)-alpha-glucosaminyl]-O-acyl-1-phosphatidyl-1D-myo-inositol + diglyceride backbone  (cytoplasm)
   Genes: GPI11 or GPI13

Genes: GWT1, GPI18, GPI10, GPI11, GPI13

Subsystem: Glycosylphosphatidylinositol (gpi)-anchor biosynthesis